Organism: Saccharomyces cerevisiae S288C
Source: YMDB

## Proteins
Probable 1-acyl-sn-glycerol-3-phosphate acyltransferase (SLC1, YDL052C, P33333); Glycerol-3-phosphate O-acyltransferase 1 (GPT1, YBL011W, P32784); Glycerol-3-phosphate O-acyltransferase 2 (GPT2, YKR067W, P36148); Lysophospholipid acyltransferase (ALE1, YOR175C, Q08548); CDP-diacylglycerol--glycerol-3-phosphate 3-phosphatidyltransferase (PGS1, YCL004W, P25578); Phosphatidate cytidylyltransferase (CDS1, YBR029C, P38221); Cardiolipin synthase (CRD1, YDL142C, Q07560); Lipase 5 (TGL5, YOR081C, Q12043); Lipase 4 (TGL4, YKR089C, P36165); Phosphatidylglycerophosphatase GEP4, mitochondrial (GEP4, YHR100C, P38812); Taz1p (N1NWI7); Cld1p (N1P9W4); Mitochondrial distribution and morphology protein 35 (MDM35, YKL053C-A, O60200); Mitochondrial distribution and morphology protein 10 (MDM10, YAL010C, P18409); Maintenance of mitochondrial morphology protein 1 (MMM1, YLL006W, P41800); Mitochondrial distribution and morphology protein 34 (MDM34, YGL219C, P53083); Phosphatidate cytidylyltransferase, mitochondrial (TAM41, YGR046W, P53230); Protein UPS1, mitochondrial (UPS1, YLR193C, Q05776); Lysophosphatidic acid:oleoyl-CoA acyltransferase 1 (LOA1, YPR139C, Q06508); Mitochondrial distribution and morphology protein 12 (MDM12, YOL009C, Q92328)

## Metabolites
Coenzyme A; Glycerol 3-phosphate; Pyrophosphate; LPA(16:0/0:0); Cytidine triphosphate; Palmityl-CoA; Dihydroxyacetone phosphate; Cytidine monophosphate; NADPH; NADP; hexadec-2-enoyl-CoA; palmitoyl-CoA; hydron; water; phosphate; PA(16:0/16:1(9Z)); CL(14:1(9Z)/16:1(9Z)/16:1(11Z)/22:1(11Z)); 1-MLCL(0:0/16:0/16:0/16:0); 2-MLCL(16:0/16:0/16:0/0:0); CDP-DG(14:1(9Z)/16:1(9Z)); CDP-DG(16:0/16:0); PA(14:1(9Z)/16:1(9Z)); PGP(14:1(9Z)/16:1(9Z)); PG(14:1(9Z)/16:1(9Z)); Glycerone phosphate

## Reactions of these enzymes among the pathway's metabolites
1. PA(14:1(9Z)/16:1(9Z)) + Hydrogen Ion + Cytidine triphosphate => Pyrophosphate + CDP-DG(14:1(9Z)/16:1(9Z)); enzyme: Phosphatidate cytidylyltransferase (CDS1), Phosphatidate cytidylyltransferase, mitochondrial (TAM41)
2. CDP-DG(14:1(9Z)/16:1(9Z)) + Glycerol 3-phosphate => PGP(14:1(9Z)/16:1(9Z)) + Hydrogen Ion + Cytidine monophosphate; enzyme: CDP-diacylglycerol--glycerol-3-phosphate 3-phosphatidyltransferase (PGS1)
3. PGP(14:1(9Z)/16:1(9Z)) + Water => Phosphate + PG(14:1(9Z)/16:1(9Z)); enzyme: Phosphatidylglycerophosphatase GEP4, mitochondrial (GEP4)
4. PG(14:1(9Z)/16:1(9Z)) + CDP-DG(16:0/16:0) => Cytidine monophosphate + Hydrogen Ion + CL(14:1(9Z)/16:1(9Z)/16:1(11Z)/22:1(11Z)); enzyme: Cardiolipin synthase (CRD1)
5. CL(14:1(9Z)/16:1(9Z)/16:1(11Z)/22:1(11Z)) => 1-MLCL(0:0/16:0/16:0/16:0); enzyme: Cld1p (N1P9W4)
6. 2-MLCL(16:0/16:0/16:0/0:0) => CL(14:1(9Z)/16:1(9Z)/16:1(11Z)/22:1(11Z)); enzyme: Taz1p (N1NWI7)

Pathway: Cardiolipin Biosynthesis CL(14:1(9Z)/16:1(9Z)/16:1(11Z)/22:1(11Z)) (PW011192)